AGORA2 Escherichia coli O104 H4 str Ec11 9450: NAD metabolism
Organism: Escherichia coli O104 H4 str Ec11 9450
20 reactions and 27 genes.

reaction | equation | compartment | EC | gene rule | PMID
ASPO1: L-aspartate oxidase | L-aspartate + H2O + O2 → Hydrogen peroxide + Ammonium + Oxaloacetate | cytosol | 1.4.3.16 | WP_001094498.1 or MO3_RS17300 | -
ASPO5: L-aspartate oxidase | L-aspartate + Fumarate → H+ + Iminoaspartate + Succinate | cytosol | 1.4.3.16 | - | -
QULNS: quinolinate synthase | Dihydroxyacetone phosphate + Iminoaspartate → 2 H2O + phosphate + quinolinate(2-) | cytosol | 4.1.99.- | 1240758.3.4418.peg | -
NNDPR: Nicotinate-Nucleotide Diphosphorylase (Carboxylating) | 2 H+ + 5-Phospho-alpha-D-ribose 1-diphosphate + quinolinate(2-) → CO2 + Nicotinate D-ribonucleotide + Diphosphate | cytosol | 2.4.2.19 | 1240758.3.3782.peg | -
NNATr: Nicotinate-Nucleotide Adenylyltransferase | ATP + H+ + Nicotinate D-ribonucleotide → Deamino-NAD+ + Diphosphate | cytosol | 2.7.7.1, 2.7.7.18 | 1240758.3.4319.peg | -
NADS1: NAD synthase (nh3) | ATP + Deamino-NAD+ + Ammonium → AMP + H+ + NAD+ + Diphosphate | cytosol | 6.3.1.5, 6.3.5.1 | 1240758.3.580.peg | -
NADS2: NAD Synthase (Glutamine-Hydrolysing) | ATP + Deamino-NAD+ + L-glutamine + H2O → AMP + L-glutamate + H+ + NAD+ + Diphosphate | cytosol | 6.3.5.1 | WP_000970109.1 | -
NNDMBRT: Nicotinate-nucleotide dimethylbenzimidazole phosphoribosyltransferase | 5,6-Dimethylbenzimidazole + Nicotinate D-ribonucleotide → N1-(5-Phospho-alpha-D-ribosyl)-5,6-dimethylbenzimidazole + H+ + Nicotinate | cytosol | 2.4.2.21 | WP_001193802.1 or MO3_RS20155 | -
NAPRT: NAPRTase | H+ + Nicotinate + 5-Phospho-alpha-D-ribose 1-diphosphate → Nicotinate D-ribonucleotide + Diphosphate | cytosol | 2.4.2.11 | MO3_RS02785 or WP_001297200.1 | -
NT5C: Nicotinate D-Ribonucleotide Phosphohydrolase | H2O + Nicotinate D-ribonucleotide → Nicotinate D-ribonucleoside + phosphate | cytosol | 3.1.3.-, 3.1.3.5 | MO3_RS05120 | -
NP1_r: nucleotide phosphatase | H+ + Nicotinate + alpha-D-Ribose 1-phosphate ⇌ Nicotinate D-ribonucleoside + phosphate | cytosol | 2.4.2.1 | MO3_RS07515 or (WP_000084573.1 or WP_000224877.1) | -
ASPO6: L-aspartate oxidase | L-aspartate + O2 → Hydrogen peroxide + H+ + Iminoaspartate | cytosol | 1.4.3.16 | 1240758.3.1525.peg | -
NADK: NAD Kinase | ATP + NAD+ → ADP + H+ + NADP+ | cytosol | 2.7.1.23 | MO3_RS17115 | -
NADK2: NAD kinase (dTTP) | dTTP + NAD+ → dTDP + H+ + NADP+ | cytosol | 2.7.1.23 | MO3_RS17115 | -
NADPPPS: NADP phosphatase | H2O + NADP+ → NAD+ + phosphate | cytosol | 3.1.3.-, 3.1.3.1, 3.1.3.2 | WP_001299673.1 | -
NMNAT: nicotinamide-nucleotide adenylyltransferase | ATP + H+ + NMN → NAD+ + Diphosphate | cytosol | 2.7.7.1, 2.7.7.18 | MO3_RS07485 or MO3_RS04440 | -
NMNPH: NMN phosphatase | ADP + H+ + NMN → ATP + N-Ribosylnicotinamide | cytosol | 3.1.3.2 | MO3_RS07485 or MO3_RS07330 | -
PNP: Purine-Nucleoside Phosphorylase | phosphate + N-Ribosylnicotinamide ⇌ H+ + Nicotinamide + alpha-D-Ribose 1-phosphate | cytosol | 2.4.2.-, 2.4.2.1 | MO3_RS07515 or (WP_000084573.1 or WP_000224877.1) | -
NNAM: nicotinamidase | H2O + Nicotinamide → Nicotinate + Ammonium | cytosol | 3.5.1.19 | MO3_RS21625 | -
THD1: NAD(P) transhydrogenase (B-specific) | NAD+ + NADPH ⇌ NADH + NADP+ | cytosol | 1.6.1.1 | (WP_001120810.1 or MO3_RS09795) or MO3_RS22715 or (WP_000014036.1 or MO3_RS22720) | -